Path2Models BMID000000141664: Selenocompound metabolism
Organism: Ruminococcus albus (strain ATCC 27210 / DSM 20455 / JCM 14654 / NCDO 2250 / 7)
8 reactions and 8 genes.
The model assigns no subsystems; reactions are grouped by the KEGG pathway of their KEGG reaction, so a group may be only a fragment of its pathway. Arrows are two-way because the pipeline did not curate directions.

1. Hydrogen selenide:NADP+ oxidoreductase, EC 1.8.1.2, 1.8.1.9
   2 H(+) + 3 H2O + 3 NADP(+) + hydrogen selenide <=> 5 H(+) + selenous acid + 3 NADPH  (intracellular)
   Genes: Rumal_3174
   KEGG R03596

2. Selenomethionine:tRNAMet ligase (AMP-forming), EC 6.1.1.10
   diphosphate(3-) + AMP + Sem-tRNA(Met) <=> L-selenomethionine + ATP + tRNA(Met)  (intracellular)
   Genes: Rumal_0188 or Rumal_3685
   KEGG R04773

3. Selenomethionine methanethiol-lyase (deaminating), EC 4.4.1.1, 4.4.1.11
   NH4(+) + 2-oxobutanoate + methylselenol <=> L-selenomethionine + H2O  (intracellular)
   Genes: Rumal_2975
   KEGG R04770

4. 5-methyltetrahydropteroyltri-L-glutamate:L-selenohomocysteine Se-methyltransferase, EC 2.1.1.13, 2.1.1.14
   5 H(+) + L-selenomethionine + tetrahydropteroyltri-L-glutamate(4-) <=> 5 H(+) + selenohomocysteine + 5-methyltetrahydropteroyltri-L-glutamate(4-)  (intracellular)
   Genes: Rumal_2444 or Rumal_3726
   KEGG R09365

5. Selenocystathionine L-homocysteine-lyase (deaminating), EC 4.4.1.8
   2 H(+) + NH4(+) + pyruvate + selenohomocysteine <=> 2 H(+) + L-selenocystathionine + H2O  (intracellular)
   Genes: Rumal_2441
   KEGG R04941

6. L-selenocysteine selenide-lyase (L-alanine-forming), EC 4.4.1.16
   H(+) + L-alanine zwitterion + an oxidized electron acceptor + hydrogen selenide <=> AH2 + L-selenocysteine zwitterion  (intracellular)
   Genes: Rumal_2428
   KEGG R03599

7. Se-methyl-L-selenocysteine methaneselenol-lyase (deaminating; pyruvate-forming), EC 4.4.1.16
   H2O + Se-methyl-L-selenocysteine zwitterion <=> NH4(+) + pyruvate + methylselenol  (intracellular)
   Genes: Rumal_2428
   KEGG R09366

8. methaneselenol:NADP+ oxidoreductase, EC 1.8.1.9
   2 H2O + 2 NADP(+) + methylselenol <=> 2 H(+) + Methylselenic acid + 2 NADPH  (intracellular)
   Genes: Rumal_3174
   KEGG R09372

Genes: Rumal_3174, Rumal_2975, Rumal_0188, Rumal_3685, Rumal_2428, Rumal_2441, Rumal_2444, Rumal_3726